Amino Acid Metabolism in an organism or community that the file does not name
Subsystem of CH13-bin.12 (IdunBurgos/Enrichment_cultures_GEM_analysis), a genome-scale metabolic model of an organism or community that the file does not name. It holds 17 reactions and 8 genes.
The model file names no subsystems; reactions are grouped by the subsystem or pathway that their identifiers have in BiGG, VMH, KEGG or MetaCyc, so a group may be only a fragment of its pathway.

1. 2 hydroxy 3 methylbutanoate dehydrogenase
   3-Methyl-2-oxobutanoate + H+ + NADH <-> 2 hydroxy 3 methyl butanoate + NAD+  (cytosol)

2. O3-Acetyl-L-serine acetate-lyase (adding hydrogen sulfide)
   O-Acetyl-L-serine + Reduced thioredoxin + Thiosulfate -> Acetate + L-Cysteine + Sulfite + Oxidized thioredoxin + H+  (cytosol)
   Genes: gene1223

3. Aminopeptidase
   Gly asn L + H2O <-> L-Asparagine + Glycine  (cytosol)
   Genes: gene511

4. Aminopeptidase
   Gly asp L + H2O <-> L-Aspartate + Glycine  (cytosol)
   Genes: gene511

5. Aminopeptidase
   Ala L asp L + H2O <-> L-Alanine + L-Aspartate  (cytosol)
   Genes: gene511

6. Aminopeptidase
   H2O + H+ + Met L ala L C8H16N2O3S <-> L-Alanine + L-Methionine  (cytosol)
   Genes: gene511

7. Aminopeptidase
   Ala L glu L + H2O <-> L-Alanine + L-Glutamate  (cytosol)
   Genes: gene511

8. Aminopeptidase
   Gly glu L + H2O <-> L-Glutamate + Glycine  (cytosol)
   Genes: gene511

9. Ornithine transacetylase, EC 2.3.1.35
   N2-Acetyl-L-ornithine + L-Glutamate <-> N-Acetyl-L-glutamate + Ornithine  (cytosol)
   Genes: gene950

10. Aminopeptidase
   Gly pro L C7H12N2O3 + H2O -> Glycine + H+ + L-Proline  (cytosol)
   Genes: gene511

11. Carbamoyl-phosphate synthase (glutamine-hydrolysing)
   2 ATP + L-Glutamine + H2O + Bicarbonate -> 2 ADP + Carbamoyl phosphate + L-Glutamate + 2 H+ + Phosphate  (cytosol)
   Genes: gene1760

12. Carboxyspermidine dehydrogenase, EC 1.5.1.43
   L-Aspartate 4-semialdehyde + H+ + NADPH + Putrescine -> Carboxyspermidine + H2O + NADP+  (cytosol)
   Genes: gene1198

13. Carboxynorspermidine decarboxylase, EC 4.1.1.96
   Carboxyspermidine + H+ -> CO2 + Spermidine  (cytosol)
   Genes: gene1099

14. LL-diaminopimelate aminotransferase, EC 2.6.1.83
   LL-2,6-Diaminoheptanedioate + 2-Oxoglutarate -> L-Glutamate + H2O + H+ + 2,3,4,5-Tetrahydrodipicolinate  (cytosol)
   Genes: gene1753

15. 5-methyltetrahydropteroyltriglutamate methyltransferase
   S-Adenosyl-L-homocysteine + H+ + 5 Methyltetrahydropteroyltri L glutamate C25H36N8O12 <-> S-Adenosyl-L-methionine + Tetrahydropteroyltri L glutamate C24H34N8O12  (cytosol)
   Genes: gene649

16. Phospho-threonine phosphatase
   H2O + L-Threonine O-3-phosphate <-> Phosphate + L-Threonine  (cytosol)

17. Phosphoserine:homoserine phosphotransferase
   L-Homoserine + O-Phospho-L-serine -> O-Phospho-L-homoserine + L-Serine  (cytosol)